Gut microbiome atlas model msp_0733: Exchange and demand reactions
Organism: Roseburia sp. CAG:471 (metagenomic species pangenome msp_0733)
137 reactions.

Boundary reactions, boundary, both ways: Cl-; Cu2+; Mg; Ca2+; H2O; H2; Fe2+; fe3; L-Alanine; L-Arginine; L-Asparagine; L-Aspartate; L-Cysteine; L-Glutamate; L-Glutamine; L-Histidine; L-Isoleucine; L-Leucine; L-Lysine; L-Methionine; L-Phenylalanine; L-Threonine; L-Tryptophan; L-Tyrosine; L-Valine; Glycine; L-Proline; Mn2+; Co2+; Folate; H+; Zn2+; L-Serine.

Boundary reactions, boundary, enters the system: Sulfate; Phosphate; D-Glucose; Adenosine; AMP; Deoxyadenosine; Deoxycytidine; D-Ribose; Heme; HYXN; Inosine; LACT; L-Arabinose; Maltose; Niacin; Pyridoxal; Riboflavin; Sucrose; Thyminose; Uracil; Uridine; PAN; D-Fructose; D-Mannose; beta D-Galactose; Starch; Melibiose; Sulfite.

Boundary reactions, boundary, closed by default: NH3; Nitrite; O2; Amylotriose; BIOT; Cytidine; Cytosine; D-Alanine; Deoxyguanosine; Deoxyinosine; Deoxyuridine; D-Serine; GLUM; Glycerol; GSH; Guanine; Homocysteine; L-Inositol; Ornithine; PPi; XAN; 5'-Deoxyadenosine; Calomide; Carnosine; Cbl; Citrate; Cys-Gly; Glycolaldehyde; Maltohexaose; Methanol; N-Acetyl-D-glucosamine; PM; Putrescine; Salicin; Sorbitol; Spermidine; Taurine; Thiamin; TRHL; Ursin; Adenine; Nicotinamide; D-Glutamate; N-Acetyl-D-mannosamine; Siroheme; Menaquinone 7; 2-Demethylmenaquinone 8; Menaquinone 8; Ubiquinone-8; Neu5Ac; Nicotinamide ribonucleotide; 1,2-Diacyl-sn-glycerol dioctadecanoyl; Cholesterol; L-Fucose; Arabinan; Amylose; Melitose; H2O2.

Boundary reactions, boundary, leaves the system: Biomass; Butyrate; D-Lactate; Ethanol; Formate; L-Lactate; Propionate; CO2; Acetate; Succinate; H2S; Acetaldehyde; Choline; Acetoacetate; Formaldehyde; Fumarate; indol; Isovaleric acid.